Exchange and demand reactions in Rhodovulum sulfidophilum AB26
Subsystem of EMBL GEMs Rhodovulum sulfidophilum AB26, a genome-scale metabolic model of Rhodovulum sulfidophilum AB26. It holds 137 reactions.

Boundary reactions, extracellular space, both ways: D-Glucose; H2O; 2',3'-Cyclic AMP; 2',3'-Cyclic CMP; 2',3'-Cyclic GMP; 2',3'-Cyclic UMP; H+; L-Leucine; 3'-AMP; 3'-cmp; 3'-GMP; 3 Hydroxyphenylacetic acid; L-alanine-D-glutamate-meso-2,6-diaminoheptanedioate; 3'-UMP; L-Alanine; Chloride; L-alanine-D-glutamate-meso-2,6-diaminoheptanedioate-D-alanine; Dextrin; Acetoacetate; Acetaldehyde; Acetate; Choline; Phosphate; Ammonium; Agmatine; L-Asparagine; D-Alanine; L-Glutamine; Glycine; L-Serine; Cys-Gly; Maltose; N-Acetyl-D-glucosamine(anhydrous)N-Acetylmuramic acid; Fe3+; L-Lysine; L-Aspartate; Arsenite; Arsenate; Potassium; L-Proline; Methanol; Butanol; Butyrate (n-C4:0); Benzaldehyde; Benzoate; Calcium; Choline sulfate; Citrate; Magnesium; Mn2+; Co2+; Zinc; Succinate; Formate; Oxalate; CO2; Cu2+; Cu+; O2; L-Glutamate; Diacetyl; Decanoate (n-C10:0); Dimethyl sulfide; Dimethyl sulfoxide; Deoxyribose; D-Galacturonate; Ethanolamine; Ethanol; H2; Fe2+; D-Fructose; Sn-Glycero-3-phosphocholine; Sn-Glycero-3-phospho-1-inositol; Glycerophosphoserine; D-Galactose; D Galactarate; D-Galactarate; D-Glucuronate; Glycerol 3-phosphate; Glycine betaine; Glycerol 2-phosphate; Glycerol; Guanine; Hydrogen sulfide; Protoheme; Hexanesulfonate; L-Histidine; Hypoxanthine; Taurine; L-Isoleucine; Indole; Myo-Inositol; KDO(2)-lipid IV(A); Lactose; D-Malate; Maltoheptaose; D-Mannose 6-phosphate; L-Methionine; Molybdate; Undecaprenyl diphosphate; Methanesulfonate; Nicotinate; Nitrite; Nitrate; Uridine; Undecaprenyl diphosphate galactose-rhamnose-mannose-abequose-acetyl; Octanoate (n-C8:0); Phenylacetic acid; Phthiocerol dimycocerosate A (Mtb); Propionate (n-C3:0); L-Prolinylglycine; Putrescine; Pyridoxine; Pyruvate; Sulfate; L-Valine; Spermidine; Urea; D-Ribose; Salmochelin-S4-Fe-III; Salmochelin-S4; Sulfite; Sulfur; Sucrose; L-tartrate; Thiamin; Toluene; Trehalose; Thiosulfate; Undecaprenyl phosphate; Xanthine; D-Xylose.

Boundary reactions, cytosol, leaves the system: 4-Hydroxy-benzyl alcohol; 5'-deoxyribose; Bis-molybdopterin guanine dinucleotide; Lipoate (protein bound); Siroheme.